One subsystem of AGORA 1.03 Citrobacter amalonaticus Y19, a genome-scale metabolic model of Citrobacter amalonaticus Y19: 18 reactions and 25 genes.

- D-ribulose 5-phosphate(2-) <-> D-Arabinose 5-phosphate in the cytosol. arabinose-5-phosphate isomerase (EC 5.3.1.13), encoded by (g.240294.CDS.866 or g.240294.CDS.2052) or g.240294.CDS.409.
- D-Arabinose + ATP <-> ADP + D-Arabinose 5-phosphate + H+ in the cytosol. ATP:D-arabinose 5-phosphotransferase, encoded by g.240294.CDS.4004.
- D-Altronate -> 2-Dehydro-3-deoxy-D-gluconate + H2O in the cytosol. altronate hydrolase (EC 4.2.1.7), no gene assigned.
- 2-Dehydro-3-deoxy-D-gluconate + ATP -> 2-Dehydro-3-deoxy-D-gluconate 6-phosphate + ADP + H+ in the cytosol. 2-dehydro-3-deoxygluconokinase (EC 2.7.1.178, 2.7.1.45), encoded by g.240294.CDS.3519.
- L-arabinose <-> L-Ribulose in the cytosol. L-arabinose isomerase (EC 5.3.1.4, 5.3.1.5), encoded by g.240294.CDS.3181 or (g.240294.CDS.733 or g.240294.CDS.1110).
- D-ribose <-> D-ribulose in the cytosol. D ribose aldose ketose isomerase, encoded by g.240294.CDS.3165.
- D-glucuronate <-> D-Fructuronate in the cytosol. glucuronate isomerase (D-glucuronate) (EC 5.3.1.12), encoded by g.240294.CDS.2225.
- D-Mannonate + NAD+ <-> D-Fructuronate + H+ + NADH in the cytosol. Mannonate oxidoreductase (EC 1.1.1.57), encoded by g.240294.CDS.4422 or g.240294.CDS.4898.
- D-Galacturonate <-> D-Tagaturonate in the cytosol. glucuronate isomerase (D-galacturonate) (EC 5.3.1.12), encoded by g.240294.CDS.2225.
- D-Altronate + NAD+ <-> H+ + NADH + D-Tagaturonate in the cytosol. tagaturonate reductase (EC 1.1.1.58), encoded by g.240294.CDS.4592.
- H+ + (R)-lactaldehyde + NADPH <-> (R)-propane-1,2-diol + NADP+ in the cytosol. Lacaldehyde reductase (R-propane-1,2-diol forming), NADPH, encoded by g.240294.CDS.3683.
- D-Mannonate -> 2-Dehydro-3-deoxy-D-gluconate + H2O in the cytosol. D-mannonate hydrolyase (EC 4.2.1.8), encoded by g.240294.CDS.4000.
- ATP + D-ribulose 5-phosphate(2-) <-> ADP + H+ + D-Ribulose 1,5-bisphosphate in the cytosol. ATP:D-ribulose-5-phosphate 1-phosphotransferase, encoded by g.240294.CDS.956.
- L-Ribulose 5-phosphate <-> L-Xylulose 5-phosphate in the cytosol. L-ribulose-5-phosphate 3-epimerase, encoded by g.240294.CDS.4630.
- L-Ribulose 5-phosphate <-> D-xylulose 5-phosphate(2-) in the cytosol. L-ribulose-phosphate 4-epimerase (EC 5.1.3.4), encoded by g.240294.CDS.3279 or g.240294.CDS.1029.
- ATP + L-xylulose <-> ADP + H+ + L-Xylulose 1-phosphate in the cytosol. Rhamnulokinase, encoded by g.240294.CDS.1055.
- H2O + 2 NAD+ + UDPglucose <-> 3 H+ + 2 NADH + UDP-D-glucuronate in the cytosol. UDPglucoseNAD+ oxidoreductase, encoded by g.240294.CDS.3705 or g.240294.CDS.3253.
- aldehydo-D-xylose <-> D-xylulose in the cytosol. xylose isomerase (EC 5.3.1.5), encoded by g.240294.CDS.3955 or (g.240294.CDS.752 or g.240294.CDS.3494).

Subsystem: Pentose and glucuronate interconversions